A KEGG organism pathway
Organism: Sphingobacteriaceae bacterium GW460-11-11-14-LB5 (Prokaryotes > Bacteria > Bacteroidota > unclassified Sphingobacteriaceae) (part 3 of 3)
The steps and any description are KEGG's general ones. This genome's genes are matched to them by orthology.

## Further reactions
sn-Glycerol 3-phosphate <=> Glycerone phosphate. sn-Glycerol 3-phosphate + FAD <=> Glycerone phosphate + FADH2 (R00848, EC 1.1.5.3). Catalysed by glycerol-3-phosphate dehydrogenase: CA265_07875.
sn-Glycerol 3-phosphate <=> 1-Acyl-sn-glycerol 3-phosphate. Acyl phosphate + sn-Glycerol 3-phosphate <=> 1-Acyl-sn-glycerol 3-phosphate + Orthophosphate (R12241, EC 2.3.1.275). Catalysed by acyl phosphate:glycerol-3-phosphate acyltransferase: CA265_14525.
D-Ribulose 5-phosphate <=> D-Xylulose 5-phosphate (R01529, EC 5.1.3.1). Catalysed by ribulose-phosphate 3-epimerase: CA265_08990.
2-Polyprenyl-6-methoxy-1,4-benzoquinone <=> 2-Polyprenyl-3-methyl-6-methoxy-1,4-benzoquinone. 2-Polyprenyl-6-methoxy-1,4-benzoquinone + S-Adenosyl-L-methionine <=> 2-Polyprenyl-3-methyl-6-methoxy-1,4-benzoquinone + S-Adenosyl-L-homocysteine (R08774). Catalysed by demethylmenaquinone methyltransferase / 2-methoxy-6-polyprenyl-1,4-benzoquinol methylase: CA265_15120.
D-Fructose 6-phosphate <=> D-Fructose 1,6-bisphosphate. ATP + D-Fructose 6-phosphate <=> ADP + D-Fructose 1,6-bisphosphate (R00756, EC 2.7.1.11). Catalysed by 6-phosphofructokinase 1: CA265_02195, CA265_20980.
D-Fructose 1,6-bisphosphate <=> Glycerone phosphate + D-Glyceraldehyde 3-phosphate (R01068, EC 4.1.2.13). Catalysed by fructose-bisphosphate aldolase, class II: CA265_13140.
D-Glyceraldehyde 3-phosphate <=> Glycerone phosphate (R01015, EC 5.3.1.1). Catalysed by triosephosphate isomerase (TIM): CA265_10800.
D-Glyceraldehyde 3-phosphate <=> 3-Phospho-D-glyceroyl phosphate. D-Glyceraldehyde 3-phosphate + Orthophosphate + NAD+ <=> 3-Phospho-D-glyceroyl phosphate + NADH + H+ (R01061, EC 1.2.1.12). Catalysed by glyceraldehyde 3-phosphate dehydrogenase (phosphorylating): CA265_01860, CA265_02185.
D-Glyceraldehyde 3-phosphate + D-Fructose 6-phosphate <=> D-Erythrose 4-phosphate + D-Xylulose 5-phosphate. D-Fructose 6-phosphate + D-Glyceraldehyde 3-phosphate <=> D-Erythrose 4-phosphate + D-Xylulose 5-phosphate (R01067, EC 2.2.1.1). Catalysed by transketolase: CA265_15180, CA265_15185.
D-Glyceraldehyde 3-phosphate + Sedoheptulose 7-phosphate <=> D-Xylulose 5-phosphate + D-Ribose 5-phosphate. Sedoheptulose 7-phosphate + D-Glyceraldehyde 3-phosphate <=> D-Ribose 5-phosphate + D-Xylulose 5-phosphate (R01641, EC 2.2.1.1). Catalysed by transketolase: CA265_15180, CA265_15185.
D-Ribose 5-phosphate <=> 5-Phospho-alpha-D-ribose 1-diphosphate. ATP + D-Ribose 5-phosphate <=> AMP + 5-Phospho-alpha-D-ribose 1-diphosphate (R01049, EC 2.7.6.1). Catalysed by ribose-phosphate pyrophosphokinase: CA265_03655, CA265_24735.
D-Ribose 5-phosphate <=> D-Ribulose 5-phosphate (R01056, EC 5.3.1.6). Catalysed by ribose 5-phosphate isomerase A: CA265_16220; ribose 5-phosphate isomerase B: CA265_18380.
D-Glyceraldehyde 3-phosphate + Sedoheptulose 7-phosphate <=> D-Erythrose 4-phosphate + D-Fructose 6-phosphate. Sedoheptulose 7-phosphate + D-Glyceraldehyde 3-phosphate <=> D-Erythrose 4-phosphate + D-Fructose 6-phosphate (R08575, EC 2.2.1.2). Catalysed by transaldolase: CA265_08685.
D-Fructose 6-phosphate <=> D-Fructose 1,6-bisphosphate. D-Fructose 1,6-bisphosphate + H2O <=> D-Fructose 6-phosphate + Orthophosphate (R00762, EC 3.1.3.11). Catalysed by fructose-1,6-bisphosphatase I: CA265_05220.
2-Oxoadipate <=> Glutaryl-CoA. 2-Oxoadipate + CoA + NAD+ <=> Glutaryl-CoA + CO2 + NADH + H+ (R01933, EC 1.2.1.-). Catalysed by dihydrolipoyl dehydrogenase: CA265_05155, CA265_24150; 2-oxoglutarate dehydrogenase E2 component (dihydrolipoamide succinyltransferase): CA265_09070, CA265_17525.
Glutaryl-CoA <=> Crotonoyl-CoA. Glutaryl-CoA + Electron-transferring flavoprotein <=> Crotonoyl-CoA + Reduced electron-transferring flavoprotein + CO2 (R02488, EC 1.3.8.6). Catalysed by glutaryl-CoA dehydrogenase: CA265_09635, CA265_14465.
Indole <=> L-Tryptophan. L-Serine + Indole <=> L-Tryptophan + H2O (R00674, EC 4.2.1.20). Catalysed by tryptophan synthase alpha chain: CA265_05025; tryptophan synthase beta chain: CA265_05020.
S-Adenosyl-L-methionine <=> S-Adenosylmethioninamine. S-Adenosyl-L-methionine + H+ <=> S-Adenosylmethioninamine + CO2 (R00178, EC 4.1.1.50). Catalysed by S-adenosylmethionine decarboxylase: CA265_03445.
L-Arginine <=> L-Citrulline. L-Arginine + H2O <=> L-Citrulline + Ammonia (R00552, EC 3.5.3.6). Catalysed by arginine deiminase: CA265_10475.
L-Arginine <=> Agmatine. L-Arginine <=> Agmatine + CO2 (R00566, EC 4.1.1.19). Catalysed by arginine decarboxylase: CA265_10505.
Agmatine <=> N-Carbamoylputrescine. Agmatine + H2O <=> N-Carbamoylputrescine + Ammonia (R01416, EC 3.5.3.12). Catalysed by agmatine deiminase: CA265_15455.
Propanoyl-CoA <=> (S)-Methylmalonyl-CoA. ATP + Propanoyl-CoA + HCO3- <=> ADP + Orthophosphate + (S)-Methylmalonyl-CoA (R01859, EC 6.4.1.3). Catalysed by propionyl-CoA carboxylase beta subunit: CA265_16635.
Prephenate <=> 3-(4-Hydroxyphenyl)pyruvate. Prephenate + NADP+ <=> 3-(4-Hydroxyphenyl)pyruvate + CO2 + NADPH + H+ (R01730, EC 1.3.1.13). Catalysed by prephenate dehydrogenase (NADP+): CA265_16955.
Isocitrate <=> Oxalosuccinate. Isocitrate + NADP+ <=> Oxalosuccinate + NADPH + H+ (R01899, EC 1.1.1.42). Catalysed by isocitrate dehydrogenase: CA265_02350.
Oxalosuccinate <=> 2-Oxoglutarate. Oxalosuccinate <=> 2-Oxoglutarate + CO2 (R00268, EC 1.1.1.42). Catalysed by isocitrate dehydrogenase: CA265_02350.
(S)-Malate <=> Oxaloacetate. (S)-Malate + Quinone <=> Oxaloacetate + Hydroquinone (R00361, EC 1.1.5.4). Catalysed by malate dehydrogenase (quinone): CA265_17145.
(S)-Malate <=> Fumarate. (S)-Malate <=> Fumarate + H2O (R01082, EC 4.2.1.2). Catalysed by fumarate hydratase, class II: CA265_23855.
D-Glucose 1-phosphate <=> alpha-D-Glucose 6-phosphate (R00959, EC 5.4.2.2). Catalysed by phosphoglucomutase: CA265_09665.
alpha-D-Glucose 6-phosphate <=> beta-D-Glucose 6-phosphate (R02739, EC 5.3.1.9). Catalysed by glucose-6-phosphate isomerase: CA265_17975.
beta-D-Glucose 6-phosphate <=> D-Glucono-1,5-lactone 6-phosphate. beta-D-Glucose 6-phosphate + NADP+ <=> D-Glucono-1,5-lactone 6-phosphate + NADPH + H+ (R02736, EC 1.1.1.363, 1.1.1.49). Catalysed by glucose-6-phosphate 1-dehydrogenase: CA265_09815.
D-Glucono-1,5-lactone 6-phosphate <=> 6-Phospho-D-gluconate. D-Glucono-1,5-lactone 6-phosphate + H2O <=> 6-Phospho-D-gluconate (R02035, EC 3.1.1.31). Catalysed by 6-phosphogluconolactonase: CA265_09820; 6-phosphogluconolactonase: CA265_25055.
6-Phospho-D-gluconate <=> D-Ribulose 5-phosphate. 6-Phospho-D-gluconate + NADP+ <=> D-Ribulose 5-phosphate + CO2 + NADPH + H+ (R01528, EC 1.1.1.44). Catalysed by 6-phosphogluconate dehydrogenase: CA265_09810.
6-Phospho-D-gluconate <=> D-Ribulose 5-phosphate. 6-Phospho-D-gluconate + NAD+ <=> D-Ribulose 5-phosphate + CO2 + NADH + H+ (R10221, EC 1.1.1.343). Catalysed by 6-phosphogluconate dehydrogenase: CA265_09810.
beta-D-Glucose 6-phosphate <=> D-Glucono-1,5-lactone 6-phosphate. beta-D-Glucose 6-phosphate + NAD+ <=> D-Glucono-1,5-lactone 6-phosphate + NADH + H+ (R10907, EC 1.1.1.363). Catalysed by glucose-6-phosphate 1-dehydrogenase: CA265_09815.
alpha-D-Glucose 6-phosphate <=> beta-D-Fructose 6-phosphate (R02740, EC 5.3.1.9). Catalysed by glucose-6-phosphate isomerase: CA265_17975.
alpha-D-Glucose 6-phosphate <=> D-Fructose 6-phosphate (R13199, EC 5.3.1.9). Catalysed by glucose-6-phosphate isomerase: CA265_17975.
D-Glucose 1-phosphate <=> D-Glucose 6-phosphate (R08639, EC 5.4.2.2). Catalysed by phosphoglucomutase: CA265_09665.
D-Glucose 6-phosphate <=> D-Glucose. ATP + D-Glucose <=> ADP + D-Glucose 6-phosphate (R00299, EC 2.7.1.2). Catalysed by glucokinase: CA265_11305.
D-Glucono-1,5-lactone <=> D-Gluconic acid. D-Glucono-1,5-lactone + H2O <=> D-Gluconic acid (R01519, EC 3.1.1.17). Catalysed by gluconolactonase: CA265_12685.
D-Gluconic acid <=> 6-Phospho-D-gluconate. ATP + D-Gluconic acid <=> ADP + 6-Phospho-D-gluconate (R01737, EC 2.7.1.12). Catalysed by gluconokinase: idnK (CA265_25410).
D-Glucose 6-phosphate <=> D-Fructose 6-phosphate (R00771, EC 5.3.1.9). Catalysed by glucose-6-phosphate isomerase: CA265_17975.
D-Glucose 6-phosphate <=> 1D-myo-Inositol 3-phosphate (R07324, EC 5.5.1.4). Catalysed by myo-inositol-1-phosphate synthase: CA265_13565.
1D-myo-Inositol 3-phosphate <=> myo-Inositol. 1D-myo-Inositol 3-phosphate + H2O <=> myo-Inositol + Orthophosphate (R01187, EC 3.1.3.25). Catalysed by myo-inositol-1(or 4)-monophosphatase: CA265_06215.
myo-Inositol <=> 2,4,6/3,5-Pentahydroxycyclohexanone. myo-Inositol + NAD+ <=> 2,4,6/3,5-Pentahydroxycyclohexanone + NADH + H+ (R01183, EC 1.1.1.18). Catalysed by myo-inositol 2-dehydrogenase / D-chiro-inositol 1-dehydrogenase: CA265_14035.
Starch <=> Maltose + Dextrin. Starch <=> Dextrin + Maltose (R02112, EC 3.2.1.1). Catalysed by alpha-amylase: CA265_14050.
Maltodextrin <=> Maltose. Maltodextrin + H2O <=> Maltose (R11262, EC 3.2.1.1). Catalysed by alpha-amylase: CA265_14050.
L-Homoserine <=> O-Succinyl-L-homoserine. Succinyl-CoA + L-Homoserine <=> CoA + O-Succinyl-L-homoserine (R01777, EC 2.3.1.46). Catalysed by homoserine O-acetyltransferase/O-succinyltransferase: CA265_08175.
O-Succinyl-L-homoserine <=> Succinate + L-Cystathionine. O-Succinyl-L-homoserine + L-Cysteine <=> L-Cystathionine + Succinate (R03260, EC 2.5.1.48). Catalysed by cystathionine gamma-synthase: CA265_08190.
Succinate <=> Succinyl-CoA. ATP + Succinate + CoA <=> ADP + Orthophosphate + Succinyl-CoA (R00405, EC 6.2.1.5). Catalysed by succinyl-CoA synthetase alpha subunit: CA265_15540; succinyl-CoA synthetase beta subunit: CA265_04300.
Succinate <=> Fumarate. Quinone + Succinate <=> Hydroquinone + Fumarate (R02164, EC 1.3.5.1). Catalysed by succinate dehydrogenase flavoprotein subunit: sdhA (CA265_23065); succinate dehydrogenase iron-sulfur subunit: CA265_23070; succinate dehydrogenase cytochrome b subunit: CA265_23060.
L-Threonine <=> Glycine. L-Threonine <=> Glycine + Acetaldehyde (R00751, EC 4.1.2.48). Catalysed by threonine aldolase: CA265_02210.
L-Threonine <=> 2-Oxobutanoate. L-Threonine <=> 2-Oxobutanoate + Ammonia (R00996, EC 4.3.1.19). Catalysed by threonine dehydratase: CA265_15860.
(3R,2'S)-Myxol 2'-alpha-L-fucoside <=> (3S,2'S)-4-Ketomyxol 2'-alpha-L-fucoside. (3R,2'S)-Myxol 2'-alpha-L-fucoside + 2 Reduced acceptor + 2 Oxygen <=> (3S,2'S)-4-Ketomyxol 2'-alpha-L-fucoside + 2 Acceptor + 3 H2O (R07557, EC 1.14.99.64). Catalysed by beta-carotene/zeaxanthin 4-ketolase: CA265_25400.
Links Echinenone and 3'-Hydroxyechinenone. Echinenone + 2 Reduced ferredoxin + H+ + Oxygen <=> 3'-Hydroxyechinenone + 2 Oxidized ferredoxin + H2O (R07561, EC 1.14.15.24). Catalysed by beta-carotene 3-hydroxylase: CA265_24200.
Links 3'-Hydroxyechinenone and Phoenicoxanthin. 3'-Hydroxyechinenone + 2 Reduced acceptor + 2 Oxygen <=> Phoenicoxanthin + 2 Acceptor + 3 H2O (R07566, EC 1.14.99.64). Catalysed by beta-carotene/zeaxanthin 4-ketolase: CA265_25400.
Links 3'-Hydroxyechinenone and Adonixanthin. 3'-Hydroxyechinenone + 2 Reduced ferredoxin + H+ + Oxygen <=> Adonixanthin + 2 Oxidized ferredoxin + H2O (R07569, EC 1.14.15.24). Catalysed by beta-carotene 3-hydroxylase: CA265_24200.
Adonixanthin <=> Astaxanthin. Adonixanthin + 2 Reduced acceptor + 2 Oxygen <=> Astaxanthin + 2 Acceptor + 3 H2O (R07573, EC 1.14.99.64). Catalysed by beta-carotene/zeaxanthin 4-ketolase: CA265_25400.
Echinenone <=> 3-Hydroxyechinenone. Echinenone + 2 Reduced ferredoxin + H+ + Oxygen <=> 3-Hydroxyechinenone + 2 Oxidized ferredoxin + H2O (R07562, EC 1.14.15.24). Catalysed by beta-carotene 3-hydroxylase: CA265_24200.
3-Hydroxyechinenone <=> Phoenicoxanthin. 3-Hydroxyechinenone + 2 Reduced acceptor + 2 Oxygen <=> Phoenicoxanthin + 2 Acceptor + 3 H2O (R07567, EC 1.14.99.63). Catalysed by beta-carotene/zeaxanthin 4-ketolase: CA265_25400.
3-Hydroxyechinenone <=> Adonixanthin. 3-Hydroxyechinenone + 2 Reduced ferredoxin + H+ + Oxygen <=> Adonixanthin + 2 Oxidized ferredoxin + H2O (R07570, EC 1.14.15.24). Catalysed by beta-carotene 3-hydroxylase: CA265_24200.
Zeaxanthin <=> Adonixanthin. Zeaxanthin + 2 Reduced acceptor + 2 Oxygen <=> Adonixanthin + 2 Acceptor + 3 H2O (R07571, EC 1.14.99.64). Catalysed by beta-carotene/zeaxanthin 4-ketolase: CA265_25400.
Links beta-Cryptoxanthin and 3'-Hydroxyechinenone. beta-Cryptoxanthin + 2 Reduced acceptor + 2 Oxygen <=> 3'-Hydroxyechinenone + 2 Acceptor + 3 H2O (R07564, EC 1.14.99.63). Catalysed by beta-carotene/zeaxanthin 4-ketolase: CA265_25400.
beta-Cryptoxanthin <=> 3-Hydroxyechinenone. beta-Cryptoxanthin + 2 Reduced acceptor + 2 Oxygen <=> 3-Hydroxyechinenone + 2 Acceptor + 3 H2O (R07565, EC 1.14.99.64). Catalysed by beta-carotene/zeaxanthin 4-ketolase: CA265_25400.
Penicillin <=> 6-Aminopenicillanate. Penicillin + H2O <=> Carboxylate + 6-Aminopenicillanate (R02170, EC 3.5.1.11). Catalysed by penicillin G amidase: CA265_02130.
Fe-coproporphyrin III <=> Coproporphyrin III. Fe-coproporphyrin III + 2 H+ <=> Coproporphyrin III + Fe2+ (R11329, EC 4.99.1.9). Catalysed by protoporphyrin/coproporphyrin ferrochelatase: CA265_25405.
Aminofructose 6-phosphate <=> Iminoerythrose 4-phosphate. Aminofructose 6-phosphate + D-Ribose 5-phosphate <=> Iminoerythrose 4-phosphate + Sedoheptulose 7-phosphate (R06590, EC 2.2.1.1). Catalysed by transketolase: CA265_15180, CA265_15185.
4,4'-Diaponeurosporene <=> 4,4'-Diaponeurosporenic acid. 4,4'-Diaponeurosporene + 3 Reduced acceptor + 3 Oxygen <=> 4,4'-Diaponeurosporenic acid + 3 Acceptor + 4 H2O (R07654). Catalysed by diapolycopene oxygenase: CA265_25315.
4,4'-Diapolycopene <=> 4,4'-Diapolycopenedial. 4,4'-Diapolycopene + 4 Reduced acceptor + 4 Oxygen <=> 4,4'-Diapolycopenedial + 4 Acceptor + 6 H2O (R09671, EC 1.14.99.44). Catalysed by diapolycopene oxygenase: CA265_25315.
AMP <=> ADP. ATP + AMP <=> 2 ADP (R00127, EC 2.7.4.3). Catalysed by adenylate kinase: CA265_15740.
IMP <=> 1-(5'-Phosphoribosyl)-5-formamido-4-imidazolecarboxamide. IMP + H2O <=> 1-(5'-Phosphoribosyl)-5-formamido-4-imidazolecarboxamide (R01127, EC 3.5.4.10). Catalysed by phosphoribosylaminoimidazolecarboxamide formyltransferase / IMP cyclohydrolase: CA265_02705.
IMP <=> Xanthosine 5'-phosphate. IMP + NAD+ + H2O <=> Xanthosine 5'-phosphate + NADH + H+ (R01130, EC 1.1.1.205). Catalysed by IMP dehydrogenase: CA265_10680.
Xanthosine 5'-phosphate <=> Xanthine. Xanthosine 5'-phosphate + Diphosphate <=> Xanthine + 5-Phospho-alpha-D-ribose 1-diphosphate (R02142, EC 2.4.2.8). Catalysed by hypoxanthine phosphoribosyltransferase: CA265_20900.
Xanthosine 5'-phosphate <=> Xanthosine. Xanthosine 5'-phosphate + H2O <=> Xanthosine + Orthophosphate (R02719, EC 3.1.3.5). Catalysed by 5'-nucleotidase: CA265_07265; 5'-nucleotidase: CA265_10205; 5'/3'-nucleotidase: CA265_16310.
Xanthosine <=> Xanthine. Xanthosine + Orthophosphate <=> Xanthine + alpha-D-Ribose 1-phosphate (R02297, EC 2.4.2.1). Catalysed by purine-nucleoside phosphorylase: CA265_16505; purine/pyrimidine-nucleoside phosphorylase: CA265_10700.
L-Asparagine <=> L-Aspartate. L-Asparagine + H2O <=> L-Aspartate + Ammonia (R00485, EC 3.5.1.1). Catalysed by L-asparaginase: CA265_25090; L-asparaginase / beta-aspartyl-peptidase: CA265_15565, CA265_19530.
Sulfate <=> Adenylyl sulfate. ATP + Sulfate <=> Diphosphate + Adenylyl sulfate (R00529, EC 2.7.7.4). Catalysed by sulfate adenylyltransferase subunit 1: CA265_04120; sulfate adenylyltransferase subunit 2: CA265_04115.
L-Asparagine <=> L-Aspartate. ATP + L-Aspartate + L-Glutamine + H2O <=> AMP + Diphosphate + L-Asparagine + L-Glutamate (R00578, EC 6.3.5.4). Catalysed by asparagine synthase (glutamine-hydrolysing): CA265_01810, CA265_07955.
N-Acetylornithine <=> L-Ornithine. N-Acetylornithine + H2O <=> Acetate + L-Ornithine (R00669, EC 3.5.1.16). Catalysed by acetylornithine deacetylase: CA265_00205, CA265_18500.
Ethanol <=> Acetaldehyde. Ethanol + NADP+ <=> Acetaldehyde + NADPH + H+ (R00746, EC 1.1.1.2). Catalysed by alcohol dehydrogenase (NADP+): CA265_12760.
Ethanol <=> Acetaldehyde. Ethanol + NAD+ <=> Acetaldehyde + NADH + H+ (R00754, EC 1.1.1.1). Catalysed by S-(hydroxymethyl)glutathione dehydrogenase / alcohol dehydrogenase: CA265_12010.
5-Phosphoribosylamine <=> 5-Phospho-alpha-D-ribose 1-diphosphate. 5-Phosphoribosylamine + Diphosphate + L-Glutamate <=> L-Glutamine + 5-Phospho-alpha-D-ribose 1-diphosphate + H2O (R01072, EC 2.4.2.14). Catalysed by amidophosphoribosyltransferase: CA265_15055.
L-Leucine <=> 4-Methyl-2-oxopentanoate. L-Leucine + H2O + NAD+ <=> 4-Methyl-2-oxopentanoate + Ammonia + NADH + H+ (R01088, EC 1.4.1.9). Catalysed by leucine dehydrogenase: CA265_13260.
L-Leucine <=> 4-Methyl-2-oxopentanoate. L-Leucine + 2-Oxoglutarate <=> 4-Methyl-2-oxopentanoate + L-Glutamate (R01090, EC 2.6.1.42). Catalysed by branched-chain amino acid aminotransferase: CA265_15785, CA265_22650.
Butanoyl-CoA <=> Crotonoyl-CoA. Butanoyl-CoA + NAD+ <=> Crotonoyl-CoA + NADH + H+ (R01171, EC 1.3.1.44). Catalysed by enoyl-[acyl-carrier protein] reductase / trans-2-enoyl-CoA reductase (NAD+): CA265_24060.
alpha-D-Glucose <=> beta-D-Glucose (R01602, EC 5.1.3.3). Catalysed by aldose 1-epimerase: CA265_06955, CA265_08330, CA265_09565, CA265_20555.
beta-D-Glucose <=> beta-D-Glucose 6-phosphate. ATP + beta-D-Glucose <=> ADP + beta-D-Glucose 6-phosphate (R01600, EC 2.7.1.2). Catalysed by glucokinase: CA265_11305.
beta-D-Glucose <=> beta-D-Glucose 6-phosphate. Polyphosphate + beta-D-Glucose <=> Polyphosphate + beta-D-Glucose 6-phosphate (R02187, EC 2.7.1.63). Catalysed by polyphosphate glucokinase: CA265_09805.
alpha-D-Glucose <=> alpha-D-Glucose 6-phosphate. ATP + alpha-D-Glucose <=> ADP + alpha-D-Glucose 6-phosphate (R01786, EC 2.7.1.2). Catalysed by glucokinase: CA265_11305.
alpha-D-Glucose <=> alpha-D-Glucose 6-phosphate. Polyphosphate + alpha-D-Glucose <=> Polyphosphate + alpha-D-Glucose 6-phosphate (R02189, EC 2.7.1.63). Catalysed by polyphosphate glucokinase: CA265_09805.
N-Acetylornithine <=> N-Acetyl-L-glutamate 5-semialdehyde. N-Acetylornithine + 2-Oxoglutarate <=> N-Acetyl-L-glutamate 5-semialdehyde + L-Glutamate (R02283, EC 2.6.1.11). Catalysed by acetylornithine/N-succinyldiaminopimelate aminotransferase: CA265_18530.
Bilirubin beta-diglucuronide <=> D-Urobilinogen. Bilirubin beta-diglucuronide + 2 H2O + 3 Reduced acceptor <=> D-Urobilinogen + 2 D-Glucuronate + 3 Acceptor (R04979, EC 3.2.1.31). Catalysed by beta-glucuronidase: CA265_07170.
Prunasin <=> Mandelonitrile. Prunasin + H2O <=> Mandelonitrile + D-Glucose (R02558, EC 3.2.1.21). Catalysed by beta-glucosidase: CA265_07180, CA265_15320, CA265_15620; beta-glucosidase: CA265_16425.
Prunasin <=> Amygdalin. Prunasin + D-Glucose <=> Amygdalin + H2O (R02985, EC 3.2.1.21). Catalysed by beta-glucosidase: CA265_07180, CA265_15320, CA265_15620; beta-glucosidase: CA265_16425.
(S)-3-Hydroxybutanoyl-CoA <=> Crotonoyl-CoA. (S)-3-Hydroxybutanoyl-CoA <=> Crotonoyl-CoA + H2O (R03026, EC 4.2.1.150). Catalysed by short-chain-enoyl-CoA hydratase: CA265_20005.
5-Phosphoribosylamine <=> 5'-Phosphoribosylglycinamide. ATP + 5-Phosphoribosylamine + Glycine <=> ADP + Orthophosphate + 5'-Phosphoribosylglycinamide (R04144, EC 6.3.4.13). Catalysed by phosphoribosylamine---glycine ligase: CA265_22605.
5'-Phosphoribosylglycinamide <=> 5'-Phosphoribosyl-N-formylglycinamide. 10-Formyltetrahydrofolate + 5'-Phosphoribosylglycinamide <=> Tetrahydrofolate + 5'-Phosphoribosyl-N-formylglycinamide (R04325, EC 2.1.2.2). Catalysed by phosphoribosylglycinamide formyltransferase 1: CA265_02710.
5'-Phosphoribosyl-N-formylglycinamide <=> 2-(Formamido)-N1-(5'-phosphoribosyl)acetamidine. ATP + 5'-Phosphoribosyl-N-formylglycinamide + L-Glutamine + H2O <=> ADP + Orthophosphate + 2-(Formamido)-N1-(5'-phosphoribosyl)acetamidine + L-Glutamate (R04463, EC 6.3.5.3). Catalysed by phosphoribosylformylglycinamidine synthase: CA265_05195.
2-(Formamido)-N1-(5'-phosphoribosyl)acetamidine <=> Aminoimidazole ribotide. ATP + 2-(Formamido)-N1-(5'-phosphoribosyl)acetamidine <=> ADP + Orthophosphate + Aminoimidazole ribotide (R04208, EC 6.3.3.1). Catalysed by phosphoribosylformylglycinamidine cyclo-ligase: CA265_05175.
Aminoimidazole ribotide <=> 5-Carboxyamino-1-(5-phospho-D-ribosyl)imidazole. ATP + Aminoimidazole ribotide + HCO3- <=> ADP + Orthophosphate + 5-Carboxyamino-1-(5-phospho-D-ribosyl)imidazole (R07404, EC 6.3.4.18). Catalysed by 5-(carboxyamino)imidazole ribonucleotide synthase: CA265_07745.
5-Carboxyamino-1-(5-phospho-D-ribosyl)imidazole <=> 1-(5-Phospho-D-ribosyl)-5-amino-4-imidazolecarboxylate (R07405, EC 5.4.99.18). Catalysed by 5-(carboxyamino)imidazole ribonucleotide mutase: CA265_07740.
1-(5-Phospho-D-ribosyl)-5-amino-4-imidazolecarboxylate <=> 1-(5'-Phosphoribosyl)-5-amino-4-(N-succinocarboxamide)-imidazole. ATP + 1-(5-Phospho-D-ribosyl)-5-amino-4-imidazolecarboxylate + L-Aspartate <=> ADP + Orthophosphate + 1-(5'-Phosphoribosyl)-5-amino-4-(N-succinocarboxamide)-imidazole (R04591, EC 6.3.2.6). Catalysed by phosphoribosylaminoimidazole-succinocarboxamide synthase: CA265_09030.
1-(5'-Phosphoribosyl)-5-amino-4-(N-succinocarboxamide)-imidazole <=> 1-(5'-Phosphoribosyl)-5-amino-4-imidazolecarboxamide. 1-(5'-Phosphoribosyl)-5-amino-4-(N-succinocarboxamide)-imidazole <=> Fumarate + 1-(5'-Phosphoribosyl)-5-amino-4-imidazolecarboxamide (R04559, EC 4.3.2.2). Catalysed by adenylosuccinate lyase: CA265_06225.
1-(5'-Phosphoribosyl)-5-amino-4-imidazolecarboxamide <=> 1-(5'-Phosphoribosyl)-5-formamido-4-imidazolecarboxamide. 10-Formyltetrahydrofolate + 1-(5'-Phosphoribosyl)-5-amino-4-imidazolecarboxamide <=> Tetrahydrofolate + 1-(5'-Phosphoribosyl)-5-formamido-4-imidazolecarboxamide (R04560, EC 2.1.2.3). Catalysed by phosphoribosylaminoimidazolecarboxamide formyltransferase / IMP cyclohydrolase: CA265_02705.
2-Octaprenyl-6-methoxy-1,4-benzoquinone <=> 2-Octaprenyl-3-methyl-6-methoxy-1,4-benzoquinone. 2-Octaprenyl-6-methoxy-1,4-benzoquinone + S-Adenosyl-L-methionine <=> 2-Octaprenyl-3-methyl-6-methoxy-1,4-benzoquinone + S-Adenosyl-L-homocysteine (R04990). Catalysed by demethylmenaquinone methyltransferase / 2-methoxy-6-polyprenyl-1,4-benzoquinol methylase: CA265_15120.
D-Fructose <=> D-Fructose 6-phosphate. ATP + D-Fructose <=> ADP + D-Fructose 6-phosphate (R00760, EC 2.7.1.4). Catalysed by fructokinase: CA265_18205.
Sucrose <=> D-Fructose. Sucrose + H2O <=> D-Fructose + D-Glucose (R00801, EC 3.2.1.20). Catalysed by alpha-glucosidase: CA265_01580, CA265_02140, CA265_13795.
UDP-glucose <=> alpha,alpha'-Trehalose 6-phosphate. UDP-glucose + alpha-D-Glucose 6-phosphate <=> UDP + alpha,alpha'-Trehalose 6-phosphate (R02737, EC 2.4.1.15). Catalysed by trehalose 6-phosphate synthase/phosphatase: CA265_04155.
alpha,alpha'-Trehalose 6-phosphate <=> alpha,alpha-Trehalose. alpha,alpha'-Trehalose 6-phosphate + H2O <=> alpha,alpha-Trehalose + Orthophosphate (R02778, EC 3.1.3.12). Catalysed by trehalose 6-phosphate synthase/phosphatase: CA265_04155.
(S)-3-Methyl-2-oxopentanoic acid + Enzyme N6-(lipoyl)lysine <=> [Dihydrolipoyllysine-residue (2-methylpropanoyl)transferase] S-(2-methylbutanoyl)dihydrolipoyllysine + CO2 (R04225, EC 1.2.4.4). Catalysed by 2-oxoisovalerate dehydrogenase E1 component: CA265_18405.
Prephytoene diphosphate <=> all-trans-Phytoene + Diphosphate (R07270, EC 2.5.1.32). Catalysed by 15-cis-phytoene synthase: CA265_07600.
Enzyme N6-(dihydrolipoyl)lysine + NAD+ <=> Enzyme N6-(lipoyl)lysine + NADH + H+ (R07618, EC 1.8.1.4). Catalysed by dihydrolipoyl dehydrogenase: CA265_05155, CA265_24150.

## Other genes on the map
CA265_18350: phosphate acyltransferase PlsX [K03621; EC 2.3.1.274]
CA265_15465: acyltransferase [K12251; EC 3.5.1.53]

The pathway described above: Biosynthesis of secondary metabolites - Sphingobacteriaceae bacterium GW460-11-11-14-LB5
KEGG pathway sbx01110

## Modules complete in this genome
Valine/isoleucine biosynthesis, pyruvate => valine / 2-oxobutanoate => isoleucine (M00019)
Cysteine biosynthesis, serine => cysteine (M00021)
Tryptophan biosynthesis, chorismate => tryptophan (M00023)
C10-C20 isoprenoid biosynthesis, bacteria (M00364)
Histidine biosynthesis, PRPP => histidine (M00026)
Pantothenate biosynthesis, valine/L-aspartate => pantothenate (M00119)
Threonine biosynthesis, aspartate => homoserine => threonine (M00018)
Heme biosynthesis, plants and bacteria, glutamate => heme (M00121)
C5 isoprenoid biosynthesis, non-mevalonate pathway (M00096)
Lycopene biosynthesis, geranylgeranyl-PP => lycopene (M00097)
Leucine biosynthesis, 2-oxoisovalerate => 2-oxoisocaproate (M00432)
dTDP-L-Rha biosynthesis, Glc-1P => dTDP-L-Rha (M00793)
Astaxanthin biosynthesis, beta-carotene => astaxanthin (M01044)

## Related pathways
Glycolysis / Gluconeogenesis; Citrate cycle (TCA cycle); Pentose phosphate pathway; Ascorbate and aldarate metabolism; Mycolic acid biosynthesis; Ubiquinone and other terpenoid-quinone biosynthesis; Arginine biosynthesis; Purine metabolism; Alanine, aspartate and glutamate metabolism; Glycine, serine and threonine metabolism; Monobactam biosynthesis; Cysteine and methionine metabolism; Valine, leucine and isoleucine degradation; Valine, leucine and isoleucine biosynthesis; Lysine biosynthesis; Carbapenem biosynthesis; Histidine metabolism; Tryptophan metabolism; Phenylalanine, tyrosine and tryptophan biosynthesis; Novobiocin biosynthesis; Phosphonate and phosphinate metabolism; Cyanoamino acid metabolism; Starch and sucrose metabolism; Streptomycin biosynthesis; Polyketide sugar unit biosynthesis; Acarbose and validamycin biosynthesis; Glycerophospholipid metabolism; alpha-Linolenic acid metabolism; Glyoxylate and dicarboxylate metabolism; Butanoate metabolism; Riboflavin metabolism; Pantothenate and CoA biosynthesis; Porphyrin metabolism; Terpenoid backbone biosynthesis; Carotenoid biosynthesis; Biosynthesis of various plant secondary metabolites
